Pentose phosphate pathway in Enterococcus sp GMD2E
Subsystem of AGORA2 Enterococcus sp GMD2E, a genome-scale metabolic model of Enterococcus sp GMD2E, version 2.01. It holds 26 reactions and 24 genes.

1. Deoxyribokinase, EC 2.7.1.15
   ATP + 2-deoxy-D-ribose => 2-deoxy-D-ribose 5-phosphate(2-) + ADP + H+  (cytosol)
   Genes: GMD2E_RS15665

2. 2-Deoxy-D-ribose-5-phosphate acetaldehyde-lyase, EC 4.1.2.4
   2-deoxy-D-ribose 5-phosphate(2-) <=> Acetaldehyde + Glyceraldehyde 3-phosphate  (cytosol)
   Genes: GMD2E_RS18270

3. 2-dehydro-3-deoxy-D-gluconate-6-phosphate, EC 4.1.2.14
   2-Dehydro-3-deoxy-D-gluconate 6-phosphate <=> Glyceraldehyde 3-phosphate + Pyruvate  (cytosol)
   Genes: GMD2E_RS13190 and (GMD2E_RS20990 or GMD2E_RS13190)

4. Transaldolase, EC 2.2.1.2
   Glyceraldehyde 3-phosphate + Sedoheptulose 7-phosphate <=> D-Erythrose 4-phosphate + D-Fructose 6-phosphate  (cytosol)
   Genes: GMD2E_RS18965

5. Sedoheptulose 1,7-bisphosphate D-glyceraldehyde-3-phosphate-lyase, EC 4.1.2.13
   Sedoheptulose 1,7-bisphosphate <=> Dihydroxyacetone phosphate + D-Erythrose 4-phosphate  (cytosol)
   Genes: GMD2E_RS13650 or GMD2E_RS20365

6. Transketolase, EC 2.2.1.1
   D-Erythrose 4-phosphate + D-xylulose 5-phosphate(2-) <=> D-Fructose 6-phosphate + Glyceraldehyde 3-phosphate  (cytosol)
   Genes: GMD2E_RS22960

7. Transketolase, EC 2.2.1.1
   alpha-D-Ribose 5-phosphate + D-xylulose 5-phosphate(2-) <=> Glyceraldehyde 3-phosphate + Sedoheptulose 7-phosphate  (cytosol)
   Genes: GMD2E_RS22960

8. ATPSedoheptulose 7-phosphate 1-phosphotransferase, EC 2.7.1.11
   ATP + Sedoheptulose 7-phosphate => ADP + H+ + Sedoheptulose 1,7-bisphosphate  (cytosol)
   Genes: GMD2E_RS14475

9. 2-Deoxy-D-Ribose 1-Phosphate 1, 5-Phosphomutase Ec:5.4.2.7
   2-Deoxy-D-ribose 1-phosphate <=> 2-deoxy-D-ribose 5-phosphate(2-)  (cytosol)
   Genes: GMD2E_RS18300

10. beta-D-Glucose-6-phosphateNADP+ 1-oxoreductase, EC 1.1.1.49
   beta-D-glucose 6-phosphate + NADP+ <=> 6-phospho-D-glucono-1,5-lactone + H+ + NADPH  (cytosol)
   Genes: GMD2E_RS17845

11. 6-Phosphogluconolactonase, EC 3.1.1.31
   6-phospho-D-glucono-1,5-lactone + H2O => 6-Phospho-D-gluconate + H+  (cytosol)
   Genes: GMD2E_RS15785

12. Phosphogluconate Dehydrogenase, EC 1.1.1.351, 1.1.1.44
   6-Phospho-D-gluconate + NADP+ => CO2 + NADPH + D-ribulose 5-phosphate(2-)  (cytosol)
   Genes: GMD2E_RS0111945 or GMD2E_RS14450 or GMD2E_RS18920

13. Ribulose 5-Phosphate 3-Epimerase, EC 5.1.3.1
   D-ribulose 5-phosphate(2-) <=> D-xylulose 5-phosphate(2-)  (cytosol)
   Genes: GMD2E_RS14330 or GMD2E_RS20965

14. D-Xylulose 5-phosphate D-glyceraldehyde-3-phosphate-lyase, EC 4.1.2.22
   phosphate + D-xylulose 5-phosphate(2-) => Acetyl phosphate + Glyceraldehyde 3-phosphate + H2O  (cytosol)
   Genes: GMD2E_RS19995

15. Ribose-5-Phosphate Isomerase, EC 5.3.1.6
   alpha-D-Ribose 5-phosphate <=> D-ribulose 5-phosphate(2-)  (cytosol)
   Genes: GMD2E_RS18325

16. phosphogluconate dehydrogenase, NAD-dependent
   6-Phospho-D-gluconate + NAD+ => CO2 + NADH + D-ribulose 5-phosphate(2-)  (cytosol)
   Genes: GMD2E_RS14450 or GMD2E_RS0111945 or GMD2E_RS18920

17. glucose 6-phosphate dehydrogenase
   D-Glucose 6-phosphate + NADP+ => 6-phospho-D-glucono-1,5-lactone + H+ + NADPH  (cytosol)
   Genes: GMD2E_RS17845

18. gluconokinase, EC 2.7.1.12
   ATP + D-gluconate => 6-Phospho-D-gluconate + ADP + H+  (cytosol)
   Genes: GMD2E_RS19120

19. beta-D-Glucose:NAD+ 1-oxoreductase, EC 1.1.1.47
   beta D-glucose + NAD+ <=> Gluconolactone + H+ + NADH  (cytosol)
   Genes: GMD2E_RS20010

20. beta-D-Glucose:NADP+ 1-oxoreductase, EC 1.1.1.47
   beta D-glucose + NADP+ <=> Gluconolactone + H+ + NADPH  (cytosol)
   Genes: GMD2E_RS20010

21. Phosphopentomutase, EC 5.4.2.-, 5.4.2.2, 5.4.2.7
   alpha-D-Ribose 1-phosphate <=> alpha-D-Ribose 5-phosphate  (cytosol)
   Genes: GMD2E_RS18300

22. Phosphoribosylpyrophosphate Synthetase, EC 2.7.6.1
   ATP + alpha-D-Ribose 5-phosphate <=> AMP + H+ + 5-Phospho-alpha-D-ribose 1-diphosphate  (cytosol)
   Genes: GMD2E_RS14250

23. Ribokinase, EC 2.7.1.15
   ATP + D-ribose => ADP + H+ + alpha-D-Ribose 5-phosphate  (cytosol)
   Genes: GMD2E_RS15665

24. D-Ribulokinase, EC 2.7.1.47
   ATP + D-ribulose => ADP + H+ + D-ribulose 5-phosphate(2-)  (cytosol)
   Genes: GMD2E_RS15820

25. L-ribulokinase (L-ribulose), EC 2.7.1.16
   ATP + L-Ribulose => ADP + H+ + L-Ribulose 5-phosphate  (cytosol)
   Genes: GMD2E_RS15820

26. Xylulokinase, EC 2.7.1.17
   ATP + D-xylulose => ADP + H+ + D-xylulose 5-phosphate(2-)  (cytosol)
   Genes: GMD2E_RS19200